EMBL GEMs Schlesneria paludicola DSM 18645: Fatty acid activation
Organism: Schlesneria paludicola DSM 18645
6 reactions and 5 genes.
The model file names no subsystems; reactions are grouped by the subsystem or pathway that their identifiers have in BiGG, VMH, KEGG or MetaCyc, so a group may be only a fragment of its pathway.

reaction | equation | compartment | EC | gene rule | PMID
FACOAL160: Fatty acid  CoA ligase  hexadecanoate | ATP + CoA + Hexadecanoate (n-C16:0) -> AMP + Palmitoyl-CoA (n-C16:0CoA) + Diphosphate | cytosol | 6.2.1.3 | WP_010585054.1 or WP_010585799.1 or WP_010586868.1 or WP_083843055.1 or WP_083843068.1 | -
FACOAL161: Fatty acid  CoA ligase  hexadecenoate | ATP + CoA + Hexadecenoate (n-C16:1) -> AMP + Hexadecenoyl-CoA (n-C16:1CoA) + Diphosphate | cytosol | - | WP_010585054.1 or WP_010585799.1 or WP_083843055.1 or WP_083843068.1 | -
FACOAL180: Fatty acid  CoA ligase  octadecanoate | ATP + CoA + Octadecanoate (n-C18:0) -> AMP + Diphosphate + Stearoyl-CoA (n-C18:0CoA) | cytosol | 6.2.1.3 | WP_083843055.1 | -
FACOAL181: Fatty acid  CoA ligase  octadecenoate | ATP + CoA + Octadecenoate (n-C18:1) -> AMP + Octadecenoyl-CoA (n-C18:1CoA) + Diphosphate | cytosol | - | WP_010585054.1 or WP_010585799.1 or WP_083843055.1 or WP_083843068.1 | -
FACOAL200: Fatty-acid--CoA ligase | ATP + CoA + Arachidic acid -> AMP + Diphosphate + Arachidyl coenzyme A | cytosol | - | WP_083843055.1 | -
FACOAL80: Fatty-acid--CoA ligase (octanoate) | ATP + CoA + Octanoate (n-C8:0) -> AMP + Octanoyl-CoA (n-C8:0CoA) + Diphosphate | cytosol | 6.2.1.3 | WP_010586868.1 or WP_083843055.1 | -